Generated by Sylvain (bioasp/meneco): genome-scale metabolic model of an organism or community that the file does not name
File draftnet.sbml in the GitHub repository bioasp/meneco.

The model has 2143 reactions, 1972 metabolites and 0 genes. Metabolites by compartment: cytosol 951, periplasm 418, boundary 304, extracellular space 299.
The model file names no subsystems; reactions are grouped by the subsystem or pathway that their identifiers have in BiGG, VMH, KEGG or MetaCyc, so a group may be only a fragment of its pathway.

Subsystems (reactions, genes):
- Transport, Inner Membrane: 265, 0
- Transport, Outer Membrane Porin: 223, 0
- Glycerophospholipid metabolism: 202, 0
- Exchange/demand reaction: 173, 0
- Alternate Carbon Metabolism: 163, 0
- Cofactor and Prosthetic Group Biosynthesis: 148, 0
- Cell Envelope Biosynthesis: 125, 0
- Nucleotide Salvage Pathway: 118, 0
- Exchange and demand reactions: 99, 0
- Inorganic Ion Transport and Metabolism: 94, 0
- Lipopolysaccharide Biosynthesis / Recycling: 60, 0
- Oxidative Phosphorylation: 47, 0
- Arginine and proline metabolism: 38, 0
- Transport, Outer Membrane: 35, 0
- Murein Recycling: 33, 0
- Membrane Lipid Metabolism: 28, 0
- Purine and Pyrimidine Biosynthesis: 22, 0
- tRNA charging: 21, 0
- Tyrosine, Tryptophan, and Phenylalanine Metabolism: 19, 0
- Reactions with no subsystem: 18, 0
- Glycolysis / Gluconeogenesis: 18, 0
- Threonine and Lysine Metabolism: 16, 0
- Glycine and Serine Metabolism: 14, 0
- Nitrogen metabolism: 14, 0
- Methionine Metabolism: 14, 0
- Murein Biosynthesis: 13, 0
- Valine, leucine, and isoleucine metabolism: 12, 0
- Citric Acid Cycle: 11, 0
- Cysteine Metabolism: 10, 0
- Pentose phosphate pathway: 9, 0
- Pyruvate metabolism: 8, 0
- Anaplerotic Reactions: 8, 0
- Alanine and Aspartate Metabolism: 8, 0
- Histidine metabolism: 8, 0
- Methylglyoxal Metabolism: 7, 0
- Folate Metabolism: 6, 0
- Glutamate metabolism: 5, 0
- Glyoxylate Metabolism: 4, 0
- Transport: 4, 0
- Transport, periplasmatic: 3, 0
- Respiration: 2, 0
- Alternate Carbon: 2, 0
- Biomass and maintenance functions: 2, 0
- Glycine, serine, alanine, and threonine metabolism: 2, 0
- Selenoamino acid metabolism: 1, 0
- Sulfite metabolism: 1, 0
- Nucleotides and nucleic acids: 1, 0
- Ubiquinone and other terpenoid-quinone biosynthesis: 1, 0
- Cofactor and Prosthetic Group Metabolism: 1, 0
- Butanoate metabolism: 1, 0
- Glycine, serine and threonine metabolism: 1, 0
- Alternate Carbon and Nitrogen source, Amines and Polyamines Metabolism: 1, 0
- ROS Detoxification: 1, 0
- Fatty acid oxidation: 1, 0
- Sulfur metabolism: 1, 0
- Propanoate metabolism: 1, 0

Biomass reaction E. coli biomass objective function (iAF1260) - core - with 59.81 GAM estimate: 0.007895 magnesium [cytosol] + 0.000223 Flavin adenine dinucleotide oxidized [cytosol] + 0.003158 Co2+ [cytosol] + 0.000223 Riboflavin [cytosol] + 0.000223 5,10-Methylenetetrahydrofolate [cytosol] + 0.3432 L-Lysine [cytosol] + 0.000576 Coenzyme A [cytosol] + 0.004737 Calcium [cytosol] + 0.02233 phosphatidylethanolamine (dihexadecanoyl, n-C16:0) [cytosol] + 0.1776 potassium [cytosol] + 0.6126 Glycine [cytosol] + 0.2158 L-Serine [cytosol] + 0.09158 L-Cysteine [cytosol] + 0.004737 Chloride [cytosol] + 0.000223 5,6,7,8-Tetrahydrofolate [cytosol] + 0.4232 L-Valine [cytosol] + 0.003158 Mn2+ [cytosol] + 0.001831 Nicotinamide adenine dinucleotide [cytosol] + 0.000223 S-Adenosyl-L-methionine [cytosol] + 0.2905 L-Isoleucine [cytosol] + 0.003158 Cu2+ [cytosol] + 0.2632 L-Glutamine [cytosol] + 0.007106 Fe3+ [cytosol] + 59.984 ATP [cytosol] + 0.02617 dTTP [cytosol] + 0.02617 dATP [cytosol] + 0.000223 Protoheme [cytosol] + 0.09474 L-Histidine [cytosol] + 0.011843 Ammonium [cytosol] + 0.2632 L-Glutamate [cytosol] + 0.2958 L-Arginine [cytosol] + 0.2411 L-Asparagine [cytosol] + 0.2151 GTP [cytosol] + 0.000223 Thiamine diphosphate [cytosol] + 0.003948 Sulfate [cytosol] + 0.007106 Fe2+ [cytosol] + 0.003158 Molybdate [cytosol] + 0.000223 2-Octaprenyl-6-hydroxyphenol [cytosol] + 0.000223 Siroheme [cytosol] + 0.02702 dGTP [cytosol] + 0.1379 L-Tyrosine [cytosol] + 0.000447 Nicotinamide adenine dinucleotide phosphate [cytosol] + 0.1537 L-Methionine [cytosol] + 0.003158 Zinc [cytosol] + 0.2537 L-Threonine [cytosol] + 0.4505 L-Leucine [cytosol] + 0.2411 L-Aspartate [cytosol] + 0.02632 phosphatidylethanolamine (dihexadec-9enoyl, n-C16:1) [cytosol] + 0.5137 L-Alanine [cytosol] + 5.5e-05 Undecaprenyl diphosphate [cytosol] + 0.01389 two disacharide linked murein units, pentapeptide crosslinked tetrapeptide (A2pm->D-ala) (middle of chain) [periplasm] + 54.462 H2O [cytosol] + 0.01945 KDO(2)-lipid IV(A) [extracellular space] + 0.05684 L-Tryptophan [cytosol] + 0.2211 L-Proline [cytosol] + 0.1759 L-Phenylalanine [cytosol] + 0.000223 Pyridoxal 5'-phosphate [cytosol] + 0.02702 dCTP [cytosol] + 0.04889 phosphatidylethanolamine (dihexadec-9enoyl, n-C16:1) [periplasm] + 0.1441 UTP [cytosol] + 0.1335 CTP [cytosol] + 0.04148 phosphatidylethanolamine (dihexadecanoyl, n-C16:0) [periplasm] + 0.000223 10-Formyltetrahydrofolate [cytosol] => 59.806 Phosphate [cytosol] + 59.81 H+ [cytosol] + 59.81 ADP [cytosol] + 0.7739 Diphosphate [cytosol]